Propanoate metabolism in an organism or community that the file does not name
Subsystem of 644_or_mb1_mdr_rdr_dp_mb2_lib_bz_fix (JorgeAEP/JorgeEspejel_MasterThesis), a genome-scale metabolic model of an organism or community that the file does not name. It holds 7 reactions and 6 genes.
The model file names no subsystems; reactions are grouped by the subsystem or pathway that their identifiers have in BiGG, VMH, KEGG or MetaCyc, so a group may be only a fragment of its pathway.

1. Acetoacetyl-CoA:acetate CoA-transferase, EC 6.2.1.16
   Acetoacetate + ATP + CoA -> Acetoacetyl-CoA + AMP + Diphosphate  (cytosol)
   Genes: JMCDPC_00524

2. Acetyl-CoA synthase (propionate), EC 6.2.1.17
   ATP + CoA + Propionate (n-C3:0) -> AMP + Propanoyl-CoA + Diphosphate  (cytosol)
   Genes: JMCDPC_00524

3. PACPT_1
   CoA + Propionyladenylate <-> AMP + Propanoyl-CoA  (cytosol)
   Genes: JMCDPC_03705

4. Propionyl-CoA carboxylase, EC 6.4.1.3
   ATP + Bicarbonate + Propanoyl-CoA -> ADP + H+ + (S)-Methylmalonyl-CoA + Phosphate  (cytosol)
   Genes: JMCDPC_00839 or JMCDPC_01154

5. PPNDH2
   FAD + Propanoyl-CoA <-> FADH2 + Propenoyl-CoA  (cytosol)
   Genes: JMCDPC_00306 or JMCDPC_03121

6. APAT_1
   ATP + Propionate (n-C3:0) <-> Diphosphate + Propionyladenylate  (cytosol)
   Genes: JMCDPC_03705

7. (S)-Methylmalonate semialdehyde:NAD+ oxidoreductase (CoA-propanoylating), EC 1.2.1.27
   CoA + (S)-Methylmalonate semialdehyde + NAD+ -> CO2 + NADH + Propanoyl-CoA  (cytosol)
   Genes: JMCDPC_00306 or JMCDPC_03121